Purine catabolism in an organism or community that the file does not name
Subsystem of Tepidimicrobiaceae_MAG_09_testmultiplegenomes (TheMEMOLab/SalmonMicrobialGenomeAtlas_SMGA), a genome-scale metabolic model of an organism or community that the file does not name. It holds 11 reactions and 9 genes.

1. adenosine hydrolase, EC 3.2.2.1, 3.2.2.7, 3.2.2.8
   Adenosine + H2O → Adenine + D-ribose  (cytosol)
   Genes: Tepidimicrobiaceae_MAG_09__testmultiplegenomes.RAST.CDS.408

2. Purine-Nucleoside Phosphorylase (Deoxyadenosine), EC 2.4.2.1
   2-deoxyadenosine + phosphate ⇌ 2-Deoxy-D-ribose 1-phosphate + Adenine  (cytosol)
   Genes: Tepidimicrobiaceae_MAG_09__testmultiplegenomes.RAST.CDS.912 or Tepidimicrobiaceae_MAG_09__testmultiplegenomes.RAST.CDS.402

3. Purine-Nucleoside Phosphorylase (Deoxyguanosine), EC 2.4.2.1, 2.4.2.4
   Deoxyguanosine + phosphate ⇌ 2-Deoxy-D-ribose 1-phosphate + Guanine  (cytosol)
   Genes: Tepidimicrobiaceae_MAG_09__testmultiplegenomes.RAST.CDS.402 or Tepidimicrobiaceae_MAG_09__testmultiplegenomes.RAST.CDS.912

4. Purine-Nucleoside Phosphorylase (Deoxyinosine), EC 2.4.2.1, 2.4.2.4
   Deoxyinosine + phosphate ⇌ 2-Deoxy-D-ribose 1-phosphate + Hypoxanthine  (cytosol)
   Genes: Tepidimicrobiaceae_MAG_09__testmultiplegenomes.RAST.CDS.402 or Tepidimicrobiaceae_MAG_09__testmultiplegenomes.RAST.CDS.912

5. Purine-Nucleoside Phosphorylase (Inosine), EC 2.4.2.1, 2.4.2.15
   Inosine + phosphate ⇌ Hypoxanthine + alpha-D-Ribose 1-phosphate  (cytosol)
   Genes: Tepidimicrobiaceae_MAG_09__testmultiplegenomes.RAST.CDS.402 or Tepidimicrobiaceae_MAG_09__testmultiplegenomes.RAST.CDS.912

6. Purine-Nucleoside Phosphorylase (Guanosine), EC 2.4.2.1, 2.4.2.15
   Guanosine + phosphate ⇌ Guanine + alpha-D-Ribose 1-phosphate  (cytosol)
   Genes: Tepidimicrobiaceae_MAG_09__testmultiplegenomes.RAST.CDS.402 or Tepidimicrobiaceae_MAG_09__testmultiplegenomes.RAST.CDS.912

7. Guanine Deaminase, EC 3.5.4.3
   Guanine + H2O + H+ → Ammonium + Xanthine  (cytosol)
   Genes: Tepidimicrobiaceae_MAG_09__testmultiplegenomes.RAST.CDS.1314

8. Xanthine:NAD+ Oxidoreductase
   H2O + NAD+ + Xanthine → H+ + NADH + Urate  (cytosol)
   Genes: Tepidimicrobiaceae_MAG_09__testmultiplegenomes.RAST.CDS.1353 and Tepidimicrobiaceae_MAG_09__testmultiplegenomes.RAST.CDS.2

9. allantoinase, EC 3.5.2.5
   Allantoin + H2O → allantoate + H+  (cytosol)
   Genes: Tepidimicrobiaceae_MAG_09__testmultiplegenomes.RAST.CDS.2082

10. 5-Nucleotidase (IMP), EC 3.1.3.5, 3.1.3.99
   H2O + IMP → Inosine + phosphate  (cytosol)
   Genes: Tepidimicrobiaceae_MAG_09__testmultiplegenomes.RAST.CDS.830

11. Guanosine 5-Triphosphate Pyrophosphohydrolase
   GTP + H2O → GMP + H+ + Diphosphate  (cytosol)
   Genes: Tepidimicrobiaceae_MAG_09__testmultiplegenomes.RAST.CDS.641

Genes: Tepidimicrobiaceae_MAG_09__testmultiplegenomes.RAST.CDS.408, Tepidimicrobiaceae_MAG_09__testmultiplegenomes.RAST.CDS.2082, Tepidimicrobiaceae_MAG_09__testmultiplegenomes.RAST.CDS.1314, Tepidimicrobiaceae_MAG_09__testmultiplegenomes.RAST.CDS.830, Tepidimicrobiaceae_MAG_09__testmultiplegenomes.RAST.CDS.912, Tepidimicrobiaceae_MAG_09__testmultiplegenomes.RAST.CDS.402, Tepidimicrobiaceae_MAG_09__testmultiplegenomes.RAST.CDS.641, Tepidimicrobiaceae_MAG_09__testmultiplegenomes.RAST.CDS.1353, Tepidimicrobiaceae_MAG_09__testmultiplegenomes.RAST.CDS.2